Pathway: Ubiquinone and other terpenoid-quinone biosynthesis - Caulobacter vibrioides CB15
KEGG pathway ccr00130
Organism: Caulobacter vibrioides CB15 (Prokaryotes > Bacteria > Alphaproteobacteria > Caulobacter)
Projected from a reference pathway through KEGG orthologs, so not all of it need apply to this organism.
Class: Metabolism > Metabolism of cofactors and vitamins

[Ubiquinone biosynthesis, prokaryotes, chorismate (+ polyprenyl-PP) => ubiquinol (module M00117, partly present)]
Step 1: Chorismate <=> 4-Hydroxybenzoate. Reaction R01302. No gene is listed for this step.
Step 2: 4-Hydroxybenzoate + all-trans-Polyprenyl diphosphate => 4-Hydroxy-3-polyprenylbenzoate. all-trans-Polyprenyl diphosphate + 4-Hydroxybenzoate <=> 4-Hydroxy-3-polyprenylbenzoate + Diphosphate (R05000, EC 2.5.1.39). Catalysed by 4-hydroxybenzoate polyprenyltransferase: CC_3421.
Step 3: 4-Hydroxy-3-polyprenylbenzoate => 2-Polyprenylphenol. 2-Polyprenylphenol + CO2 <=> 4-Hydroxy-3-polyprenylbenzoate (R04985, EC 4.1.1.98). Catalysed by 4-hydroxy-3-polyprenylbenzoate decarboxylase: CC_0313; flavin prenyltransferase: CC_3290.
Step 4: 2-Polyprenylphenol => 2-Polyprenyl-6-hydroxyphenol. Reaction R08768. No gene is listed for this step.
Step 5: 2-Polyprenyl-6-hydroxyphenol => 2-Polyprenyl-6-methoxyphenol. 2-Polyprenyl-6-hydroxyphenol + S-Adenosyl-L-methionine <=> 2-Polyprenyl-6-methoxyphenol + S-Adenosyl-L-homocysteine (R08769, EC 2.1.1.222). Catalysed by 2-polyprenyl-6-hydroxyphenyl methylase / 3-demethylubiquinone-9 3-methyltransferase: CC_0840.
Step 6: 2-Polyprenyl-6-methoxyphenol => 2-Methoxy-6-all-trans-polyprenyl-1,4-benzoquinol. 2-Polyprenyl-6-methoxyphenol + Oxygen <=> 2-Methoxy-6-all-trans-polyprenyl-1,4-benzoquinol + H2O (R12658, EC 1.14.13.-). Catalysed by 2-octaprenyl-6-methoxyphenol hydroxylase: CC_0107.
Step 7: 2-Methoxy-6-all-trans-polyprenyl-1,4-benzoquinol => 5-Methoxy-2-methyl-3-(all-trans-polyprenyl)benzene-1,4-diol. S-Adenosyl-L-methionine + 2-Methoxy-6-all-trans-polyprenyl-1,4-benzoquinol <=> S-Adenosyl-L-homocysteine + 5-Methoxy-2-methyl-3-(all-trans-polyprenyl)benzene-1,4-diol (R09737, EC 2.1.1.201). Catalysed by demethylmenaquinone methyltransferase / 2-methoxy-6-polyprenyl-1,4-benzoquinol methylase: CC_3708.
Step 8: 5-Methoxy-2-methyl-3-(all-trans-polyprenyl)benzene-1,4-diol => 3-Demethylubiquinol. 5-Methoxy-2-methyl-3-(all-trans-polyprenyl)benzene-1,4-diol + Reduced acceptor + Oxygen <=> 3-Demethylubiquinol + Acceptor + H2O (R12067, EC 1.14.99.60). Catalysed by 3-demethoxyubiquinol 3-hydroxylase: CC_2197.
Step 9: 3-Demethylubiquinol => Ubiquinol. S-Adenosyl-L-methionine + 3-Demethylubiquinol <=> S-Adenosyl-L-homocysteine + Ubiquinol (R12657, EC 2.1.1.64). Catalysed by 2-polyprenyl-6-hydroxyphenyl methylase / 3-demethylubiquinone-9 3-methyltransferase: CC_0840.

[Further reactions]
* Demethylmenaquinol => Menaquinol. Demethylmenaquinol + S-Adenosyl-L-methionine <=> Menaquinol + S-Adenosyl-L-homocysteine (R09736, EC 2.1.1.163). Catalysed by demethylmenaquinone methyltransferase / 2-methoxy-6-polyprenyl-1,4-benzoquinol methylase: CC_3708.
* Phylloquinone => Phylloquinol. Phylloquinone + NADH + H+ <=> Phylloquinol + NAD+ (R03816, EC 1.6.5.2). Catalysed by NAD(P)H dehydrogenase (quinone): CC_0791; NAD(P)H dehydrogenase (quinone): CC_3370.
* Links 2-Polyprenyl-3-methyl-6-methoxy-1,4-benzoquinone and 2-Polyprenyl-3-methyl-5-hydroxy-6-methoxy-1,4-benzoquinone. 2-Polyprenyl-3-methyl-6-methoxy-1,4-benzoquinone + Reduced acceptor + Oxygen <=> 2-Polyprenyl-3-methyl-5-hydroxy-6-methoxy-1,4-benzoquinone + Acceptor + H2O (R08775, EC 1.14.13.-). Catalysed by 3-demethoxyubiquinol 3-hydroxylase: CC_2197.
* Menaquinone => Menaquinol. Menaquinone + H+ + NADH <=> Menaquinol + NAD+ (R02964, EC 1.6.5.2). Catalysed by NAD(P)H dehydrogenase (quinone): CC_0791; NAD(P)H dehydrogenase (quinone): CC_3370.
* 3-(4-Hydroxyphenyl)pyruvate => Homogentisate. 3-(4-Hydroxyphenyl)pyruvate + Oxygen <=> Homogentisate + CO2 (R02521, EC 1.13.11.27). Catalysed by 4-hydroxyphenylpyruvate dioxygenase: CC_2533.
* 2-Polyprenyl-6-methoxyphenol + Oxygen <=> 2-Polyprenyl-6-methoxy-1,4-benzoquinone + H2O (R08773, EC 1.14.13.-). Catalysed by 2-octaprenyl-6-methoxyphenol hydroxylase: CC_0107.
* 2-Polyprenyl-6-methoxy-1,4-benzoquinone + S-Adenosyl-L-methionine <=> 2-Polyprenyl-3-methyl-6-methoxy-1,4-benzoquinone + S-Adenosyl-L-homocysteine (R08774). Catalysed by demethylmenaquinone methyltransferase / 2-methoxy-6-polyprenyl-1,4-benzoquinol methylase: CC_3708.
